agita_genomic (mishakula-group/Dechloromonas_agitata_GSM): mevalonate pathway III (archaea)
Organism: an organism or community that the file does not name
22 reactions and 5 genes.

1. Isopentenyl-diphosphate delta3-delta2-isomerase, EC 5.3.3.2
   Isopentenyldiphosphate-c0 <-> DMAPP-c0  (cytosol)

2. Isopentenyl phosphate isomerase, EC 5.3.3.2
   Isopentenyl phosphate <-> DMAP  (cytosol)

3. Acetyl-CoA:acetyl-CoA C-acetyltransferase, EC 2.3.1.9, 2.3.1.16
   2 Acetyl-CoA-c0 <-> CoA-c0 + Acetoacetyl-CoA-c0  (cytosol)
   Genes: NZ_KI912532_1_2087574_2088746 or NZ_KI912532_1_2268105_2269373 or NZ_KI912532_1_2276265_2277458 or NZ_KI912532_1_265185_263995 or NZ_KI912532_1_784448_785629

4. Succinyl-CoA:acetyl-CoA C-acyltransferase, EC 2.3.1.16
   CoA-c0 + 3-Oxoadipyl-CoA-c0 -> Acetyl-CoA-c0 + Succinyl-CoA-c0  (cytosol)
   Genes: NZ_KI912532_1_2268105_2269373

5. acetyl-CoA:propanoyl-CoA 2-C-acetyltransferase, EC 2.3.1.16
   Acetyl-CoA-c0 + Propionyl-CoA-c0 <-> CoA-c0 + 2-Methylacetoacetyl-CoA-c0  (cytosol)
   Genes: NZ_KI912532_1_2268105_2269373

6. butanoyl-CoA:acetyl-CoA C-butanoyltransferase, EC 2.3.1.16
   Acetyl-CoA-c0 + Butyryl-CoA-c0 <-> CoA-c0 + 3-Oxohexanoyl-CoA-c0  (cytosol)
   Genes: NZ_KI912532_1_2268105_2269373

7. Octanoyl-CoA:acetyl-CoA C-acyltransferase, EC 2.3.1.16
   Acetyl-CoA-c0 + Octanoyl-CoA-c0 <-> CoA-c0 + 3-Oxodecanoyl-CoA-c0  (cytosol)
   Genes: NZ_KI912532_1_2268105_2269373

8. myristoyl-CoA:acetylCoA C-myristoyltransferase, EC 2.3.1.16
   Acetyl-CoA-c0 + Myristoyl-CoA-c0 <-> CoA-c0 + 3-Oxopalmitoyl-CoA-c0  (cytosol)
   Genes: NZ_KI912532_1_2268105_2269373

9. Decanoyl-CoA:acetyl-CoA C-acyltransferase, EC 2.3.1.16
   Acetyl-CoA-c0 + Decanoyl-CoA-c0 <-> CoA-c0 + 3-Oxododecanoyl-CoA-c0  (cytosol)
   Genes: NZ_KI912532_1_2268105_2269373

10. Hexanoyl-CoA:acetyl-CoA C-acyltransferase, EC 2.3.1.16
   Acetyl-CoA-c0 + Hexanoyl-CoA <-> CoA-c0 + 3-Oxooctanoyl-CoA-c0  (cytosol)
   Genes: NZ_KI912532_1_2268105_2269373

11. acetyl-CoA C-acyltransferase, putative / 3-ketoacyl-CoA thiolase, putative, EC 2.3.1.16
   CoA-c0 + 3alpha,7alpha-Dihydroxy-5beta-24-oxocholestanoyl-CoA -> Propionyl-CoA-c0 + Chenodeoxyglycocholoyl-CoA  (cytosol)
   Genes: NZ_KI912532_1_2268105_2269373

12. rxn03796, EC 2.3.1.16
   CoA-c0 + Benzoyl acetyl-CoA <-> H+-c0 + Acetyl-CoA-c0 + Benzoyl-CoA-c0  (cytosol)
   Genes: NZ_KI912532_1_2268105_2269373

13. Acyl-CoA:acetyl-CoA C-acyltransferase, EC 2.3.1.16
   Acetyl-CoA-c0 + Acyl-CoA-c0 <-> CoA-c0 + 3-Oxoacyl-CoA-c0  (cytosol)
   Genes: NZ_KI912532_1_2268105_2269373

14. Lauroyl-CoA:acetyl-CoA C-acyltransferase, EC 2.3.1.16
   Acetyl-CoA-c0 + Lauroyl-CoA-c0 <-> CoA-c0 + 3-Oxotetradecanoyl-CoA-c0  (cytosol)
   Genes: NZ_KI912532_1_2268105_2269373

15. rxn07681, EC 2.3.1.16
   Acetyl-CoA-c0 + OPC6-CoA <-> CoA-c0 + 3-Oxo-OPC8-CoA  (cytosol)
   Genes: NZ_KI912532_1_2268105_2269373

16. rxn07685, EC 2.3.1.16
   Acetyl-CoA-c0 + OPC4-CoA <-> CoA-c0 + 3-Oxo-OPC6-CoA  (cytosol)
   Genes: NZ_KI912532_1_2268105_2269373

17. rxn07689, EC 2.3.1.16
   Acetyl-CoA-c0 + (+)-7-Isojasmonic acid CoA <-> CoA-c0 + 3-Oxo-OPC4-CoA  (cytosol)
   Genes: NZ_KI912532_1_2268105_2269373

18. rxn07727, EC 2.3.1.16
   Acetyl-CoA-c0 + (4Z,7Z,10Z,13Z,16Z,19Z)-Docosahexaenoyl-CoA <-> CoA-c0 + (6Z,9Z,12Z,15Z,18Z,21Z)-3-Oxotetracosahexa-6,9,12,15,18,21-enoyl-CoA  (cytosol)
   Genes: NZ_KI912532_1_2268105_2269373

19. rxn07743, EC 2.3.1.16
   Acetyl-CoA-c0 + (4Z,7Z,10Z,13Z,16Z)-Docosapentaenoyl-CoA <-> CoA-c0 + (6Z,9Z,12Z,15Z,18Z)-3-Oxotetracosapenta-6,9,12,15,18-enoyl-CoA  (cytosol)
   Genes: NZ_KI912532_1_2268105_2269373

20. 7-methyl-3-oxo-6-octenoyl-CoA:acetyl-CoA C-acyltransferase, EC 2.3.1.16
   CoA-c0 + 7-Methyl-3-oxo-6-octenoyl-CoA <-> Acetyl-CoA-c0 + 5-Methylhex-4-enoyl-CoA  (cytosol)
   Genes: NZ_KI912532_1_2268105_2269373

21. 3-methylcrotonyl-CoA:acetyl-CoA C-acyltransferase, EC 2.3.1.16
   CoA-c0 + 5-Methyl-3-oxo-4-hexenoyl-CoA <-> H+-c0 + Acetyl-CoA-c0 + Dimethylacryloyl-CoA-c0  (cytosol)
   Genes: NZ_KI912532_1_2268105_2269373

22. 3-ketoacyl-CoA thiolase, EC 2.3.1.16
   CoA-c0 + 3-Oxostearoyl-CoA-c0 -> H+-c0 + Acetyl-CoA-c0 + Palmitoyl-CoA-c0  (cytosol)
   Genes: NZ_KI912532_1_2268105_2269373

Genes: NZ_KI912532_1_2087574_2088746, NZ_KI912532_1_2268105_2269373, NZ_KI912532_1_2276265_2277458, NZ_KI912532_1_265185_263995, NZ_KI912532_1_784448_785629